AGORA2 Pseudomonas putida HB3267: Fatty acid synthesis (part 2 of 2)
Organism: Pseudomonas putida HB3267
124 reactions and 29 genes.
Reactions are grouped by the subsystem they have in other AGORA2 strains.

63. 8-methyl-nonanoyl-ACPmalonyl-[acyl-carrier-protein] C-acyltransferase (decarboxylating) (3OAS8M9), EC 2.3.1.41
   8-methyl-nonanoyl-ACP + proton + Malonyl-[acyl-carrier protein] => 10-methyl-3-oxo-undecanoyl-ACP + acyl carrier protein + Carbon dioxide  (cytoplasm)
   Genes: B479_RS18845 and B479_RS07595
   MetaNetX MNXR47571

64. 10-methyl-3-oxo-undecanoyl-ACPNADP+ oxidoreductase (3OAR10M11), EC 1.1.1.100
   10-methyl-3-oxo-undecanoyl-ACP + proton + Nicotinamide adenine dinucleotide phosphate - reduced <=> 10-methyl-3-hydroxy-undecanoyl-ACP + Nicotinamide adenine dinucleotide phosphate  (cytoplasm)
   Genes: B479_RS03450 or B479_RS26715 or B479_RS16645 or B479_RS07585 or B479_RS13175 or B479_RS12205 or B479_RS15615 or B479_RS17380 or B479_RS22350
   MetaNetX MNXR27696

65. 3-hydroxyacyl-CoA dehydratase (3-hydroxyisobutyryl-CoA) (ECOAH12), EC 4.2.1.17
   2-Methylprop-2-enoyl-CoA + Water => (S)-3-Hydroxyisobutyryl-CoA  (cytoplasm)
   Genes: B479_RS09165 or B479_RS21375 or B479_RS13125 or B479_RS15965 or B479_RS08430 or B479_RS15935 or B479_RS08080
   MetaNetX MNXR32870

66. 2-Methylprop-2-enoyl-CoA (2-Methylbut-2-enoyl-CoA) (ECOAH9), EC 4.2.1.17
   2-methylcrotonoyl-CoA(4-) + Water <=> (2S,3S)-3-hydroxy-2-methylbutanoyl-CoA(4-)  (cytoplasm)
   Genes: B479_RS08430 or B479_RS15935 or B479_RS21375 or B479_RS13125 or B479_RS15965 or B479_RS08080
   MetaNetX MNXR1873

67. 3-hydroxyacyl-CoA dehydrogenase (2-Methylacetoacetyl-CoA) (HACD9), EC 1.1.1.35
   (2S,3S)-3-hydroxy-2-methylbutanoyl-CoA(4-) + Nicotinamide adenine dinucleotide <=> 2-methylacetoacetyl-CoA(4-) + proton + Nicotinamide adenine dinucleotide - reduced  (cytoplasm)
   Genes: unknown gene and (B479_RS01965 or B479_RS08080 or B479_RS13125 or B479_RS08430)
   MetaNetX MNXR2909

68. Fatty-Acid- Coenzyme A Ligase (Tetradecanoate) (FACOAL140i), EC 6.2.1.3
   ATP + Coenzyme A + tetradecanoate (n-C14:0) => AMP + Diphosphate + Tetradecanoyl-CoA (n-C14:0CoA)  (cytoplasm)
   Genes: B479_RS19585 or B479_RS14650 or B479_RS19465 or B479_RS11175 or B479_RS18175 or B479_RS19460 or B479_RS08030

69. C160 Fatty Acid Activation (FACOAL160i), EC 6.2.1.3
   ATP + Coenzyme A + Hexadecanoate (n-C16:0) => AMP + Palmitoyl-CoA (n-C16:0CoA) + Diphosphate  (cytoplasm)
   Genes: B479_RS14650 or B479_RS19465 or B479_RS19585 or B479_RS18175 or B479_RS11175 or B479_RS08030 or B479_RS19460 or B479_RS17325

70. Fatty-Acid- Coenzyme A Ligase (Hexadecenoate) (FACOAL161)
   ATP + Coenzyme A + Hexadecenoate (n-C16:1) <=> AMP + Hexadecenoyl-CoA (n-C16:1CoA) + Diphosphate  (cytoplasm)
   Genes: B479_RS19465 or B479_RS14650 or B479_RS19585 or B479_RS18175 or B479_RS11175 or B479_RS08030 or B479_RS19460
   MetaNetX MNXR99156

71. C180 Fatty Acid Activation (FACOAL180i), EC 6.2.1.3
   ATP + Coenzyme A + octadecanoate (n-C18:0) => AMP + Diphosphate + Stearoyl-CoA (n-C18:0CoA)  (cytoplasm)
   Genes: B479_RS19585 or B479_RS19465 or B479_RS14650 or B479_RS08030 or B479_RS19460 or B479_RS11175 or B479_RS18175

72. C181 Fatty Acid Activation (FACOAL181i), EC 6.2.1.3
   ATP + Coenzyme A + octadecenoate (n-C18:1) => AMP + Octadecenoyl-CoA (n-C18:1CoA) + Diphosphate  (cytoplasm)
   Genes: B479_RS18175 or B479_RS11175 or B479_RS19460 or B479_RS08030 or B479_RS14650 or B479_RS19465 or B479_RS19585

73. fatty-acid--CoA ligase (ANTEISO15) (FACOALAI15), EC 6.2.1.3
   ATP + Coenzyme A + Fatty acid (Anteiso-C15:0) <=> fa4coa,Anteiso-C15:0 CoA Anteisopentadecanoyl-CoA + AMP + Diphosphate  (cytoplasm)
   Genes: B479_RS08030 or B479_RS19460 or B479_RS18175 or B479_RS11175 or B479_RS14650 or B479_RS19465 or B479_RS19585
   MetaNetX MNXR27602

74. fatty-acid--CoA ligase (ANTEISO17) (FACOALAI17), EC 6.2.1.3
   ATP + Coenzyme A + Fatty acid (Anteiso-C17:0) <=> fa12coa,Anteiso-C17:0 CoA Anteisoheptadecanoyl-CoA + AMP + Diphosphate  (cytoplasm)
   Genes: B479_RS19585 or B479_RS14650 or B479_RS19465 or B479_RS08030 or B479_RS19460 or B479_RS11175 or B479_RS18175
   MetaNetX MNXR27605

75. fatty-acid--CoA ligase (ISO14) (FACOALI14), EC 6.2.1.3
   ATP + Coenzyme A + Fatty acid (Iso-C14:0) <=> AMP + fa1coa,Iso-C14:0 CoA Isotetradecanoyl-CoA + Diphosphate  (cytoplasm)
   Genes: B479_RS08030 or B479_RS19460 or B479_RS11175 or B479_RS18175 or B479_RS19585 or B479_RS19465 or B479_RS14650
   MetaNetX MNXR27601

76. fatty-acid--CoA ligase (ISO15) (FACOALI15), EC 6.2.1.3
   ATP + Coenzyme A + Fatty acid (Iso-C15:0) <=> AMP + fa3coa,Iso-C15:0 CoA Isopentadecanoyl-CoA + Diphosphate  (cytoplasm)
   Genes: B479_RS19460 or B479_RS08030 or B479_RS18175 or B479_RS11175 or B479_RS19465 or B479_RS14650 or B479_RS19585
   MetaNetX MNXR27603

77. fatty-acid--CoA ligase (ISO16) (FACOALI16), EC 6.2.1.3
   ATP + Coenzyme A + Fatty acid (iso-C16:0) <=> AMP + fa6coa,Iso-C16:0 CoA Isohexadecanoyl-CoA + Diphosphate  (cytoplasm)
   Genes: B479_RS18175 or B479_RS11175 or B479_RS08030 or B479_RS19460 or B479_RS19465 or B479_RS14650 or B479_RS19585
   MetaNetX MNXR27604

78. fatty-acid--CoA ligase (ISO17) (FACOALI17), EC 6.2.1.3
   ATP + Coenzyme A + Fatty acid (Iso-C17:0) <=> AMP + fa11coa, Iso-C17:0 CoA Isoheptadecanoyl-CoA + Diphosphate  (cytoplasm)
   Genes: B479_RS19585 or B479_RS19465 or B479_RS14650 or B479_RS19460 or B479_RS08030 or B479_RS11175 or B479_RS18175
   MetaNetX MNXR27606

79. fatty-acid-CoA ligase (isovalerate) (FACOALiv), EC 6.2.1.3
   ATP + Coenzyme A + Isovalerate, 3-Methylbutanoate => AMP + Isovaleryl-CoA + Diphosphate  (cytoplasm)

80. 3-hydroxyacyl-CoA dehydrogenase (acetoacetyl-CoA) (HACD1), EC 1.1.1.35
   Acetoacetyl-CoA + proton + Nicotinamide adenine dinucleotide - reduced <=> (S)-3-hydroxybutanoyl-CoA(4-) + Nicotinamide adenine dinucleotide  (cytoplasm)
   Genes: unknown gene and (B479_RS01965 or B479_RS08080 or B479_RS13125 or B479_RS08430)
   MetaNetX MNXR2899

81. 3-hydroxyacyl-CoA dehydratase (3-hydroxybutanoyl-CoA) (ECOAH1), EC 4.2.1.17
   (S)-3-hydroxybutanoyl-CoA(4-) <=> crotonoyl-CoA(4-) + Water  (cytoplasm)
   Genes: B479_RS08080 or B479_RS13125 or B479_RS21375 or B479_RS15965 or B479_RS08430 or B479_RS15935
   MetaNetX MNXR1863

82. 3-hydroxyacyl-CoA dehydrogenase (3-oxohexanoyl-CoA) (HACD2), EC 1.1.1.35
   3-Oxohexanoyl-CoA + proton + Nicotinamide adenine dinucleotide - reduced <=> (S)-3-Hydroxyhexanoyl-CoA + Nicotinamide adenine dinucleotide  (cytoplasm)
   Genes: (B479_RS08080 or B479_RS01965 or B479_RS08430 or B479_RS13125) and unknown gene
   MetaNetX MNXR2901

83. 3-hydroxyacyl-CoA dehydrogenase (3-oxooctanoyl-CoA) (HACD3), EC 1.1.1.35
   3-Oxooctanoyl-CoA + proton + Nicotinamide adenine dinucleotide - reduced <=> (S)-3-Hydroxyoctanoyl-CoA + Nicotinamide adenine dinucleotide  (cytoplasm)
   Genes: (B479_RS01965 or B479_RS08080 or B479_RS13125 or B479_RS08430) and unknown gene
   MetaNetX MNXR2902

84. 3-hydroxyacyl-CoA dehydratase (3-hydroxyoctanoyl-CoA) (ECOAH3), EC 4.2.1.17
   (S)-3-Hydroxyoctanoyl-CoA <=> Water + trans-Oct-2-enoyl-CoA  (cytoplasm)
   Genes: B479_RS08430 or B479_RS15935 or B479_RS15965 or B479_RS21375 or B479_RS13125 or B479_RS08080
   MetaNetX MNXR1867

85. acyl-CoA dehydrogenase (octanoyl-CoA), reversed (ACOAD3rev), EC 1.3.8.7, 1.3.8.8
   proton + Nicotinamide adenine dinucleotide - reduced + trans-Oct-2-enoyl-CoA => Nicotinamide adenine dinucleotide + Octanoyl-CoA (n-C8:0CoA)  (cytoplasm)
   Genes: B479_RS08035
   MetaNetX MNXR415

86. 3-hydroxyacyl-CoA dehydrogenase (3-oxodecanoyl-CoA) (HACD4), EC 1.1.1.35
   3-Oxodecanoyl-CoA + proton + Nicotinamide adenine dinucleotide - reduced <=> (S)-3-Hydroxydecanoyl-CoA + Nicotinamide adenine dinucleotide  (cytoplasm)
   Genes: unknown gene and (B479_RS08430 or B479_RS13125 or B479_RS08080 or B479_RS01965)
   MetaNetX MNXR2903

87. 3-hydroxyacyl-CoA dehydratase (3-hydroxydecanoyl-CoA) (ECOAH4), EC 4.2.1.17
   (S)-3-Hydroxydecanoyl-CoA <=> trans-Dec-2-enoyl-CoA + Water  (cytoplasm)
   Genes: B479_RS13125 or B479_RS21375 or B479_RS15965 or B479_RS08430 or B479_RS15935 or B479_RS08080
   MetaNetX MNXR1868

88. acyl-CoA dehydrogenase (decanoyl-CoA), reversed (ACOAD4rev), EC 1.3.8.7, 1.3.8.8
   trans-Dec-2-enoyl-CoA + proton + Nicotinamide adenine dinucleotide - reduced => Decanoyl-CoA (n-C10:0CoA) + Nicotinamide adenine dinucleotide  (cytoplasm)
   Genes: B479_RS08035
   MetaNetX MNXR417

89. 3-hydroxyacyl-CoA dehydrogenase (3-oxododecanoyl-CoA) (HACD5), EC 1.1.1.35
   3-Oxododecanoyl-CoA + proton + Nicotinamide adenine dinucleotide - reduced <=> (S)-3-Hydroxydodecanoyl-CoA + Nicotinamide adenine dinucleotide  (cytoplasm)
   Genes: unknown gene and (B479_RS13125 or B479_RS08430 or B479_RS01965 or B479_RS08080)
   MetaNetX MNXR2904

90. 3-hydroxyacyl-CoA dehydratase (3-hydroxydodecanoyl-CoA) (ECOAH5), EC 4.2.1.17
   (S)-3-Hydroxydodecanoyl-CoA <=> trans-Dodec-2-enoyl-CoA + Water  (cytoplasm)
   Genes: B479_RS15965 or B479_RS21375 or B479_RS13125 or B479_RS15935 or B479_RS08430 or B479_RS08080
   MetaNetX MNXR1869

91. acyl-CoA dehydrogenase (dodecanoyl-CoA), reversed (ACOAD5rev), EC 1.3.8.7, 1.3.8.8
   trans-Dodec-2-enoyl-CoA + proton + Nicotinamide adenine dinucleotide - reduced => Dodecanoyl-CoA (n-C12:0CoA) + Nicotinamide adenine dinucleotide  (cytoplasm)
   Genes: B479_RS08035
   MetaNetX MNXR419

92. 3-hydroxyacyl-CoA dehydrogenase (3-oxotetradecanoyl-CoA) (HACD6), EC 1.1.1.35
   3-Oxotetradecanoyl-CoA + proton + Nicotinamide adenine dinucleotide - reduced <=> (S)-3-Hydroxytetradecanoyl-CoA + Nicotinamide adenine dinucleotide  (cytoplasm)
   Genes: (B479_RS01965 or B479_RS08080 or B479_RS13125 or B479_RS08430) and unknown gene
   MetaNetX MNXR2905

93. 3-hydroxyacyl-CoA dehydratase (3-hydroxytetradecanoyl-CoA) (ECOAH6), EC 4.2.1.17
   (S)-3-Hydroxytetradecanoyl-CoA <=> Water + trans-Tetradec-2-enoyl-CoA  (cytoplasm)
   Genes: B479_RS08080 or B479_RS21375 or B479_RS13125 or B479_RS15965 or B479_RS08430 or B479_RS15935
   MetaNetX MNXR1870

94. acyl-CoA dehydrogenase (tetradecanoyl-CoA), reversed (ACOAD6rev), EC 1.3.8.7, 1.3.8.8
   proton + Nicotinamide adenine dinucleotide - reduced + trans-Tetradec-2-enoyl-CoA => Nicotinamide adenine dinucleotide + Tetradecanoyl-CoA (n-C14:0CoA)  (cytoplasm)
   Genes: B479_RS08035
   MetaNetX MNXR421

95. 3-hydroxyacyl-CoA dehydrogenase (3-oxohexadecanoyl-CoA) (HACD7), EC 1.1.1.35
   3-oxopalmitoyl-CoA(4-) + proton + Nicotinamide adenine dinucleotide - reduced <=> (S)-3-Hydroxyhexadecanoyl-CoA + Nicotinamide adenine dinucleotide  (cytoplasm)
   Genes: unknown gene and (B479_RS13125 or B479_RS08430 or B479_RS01965 or B479_RS08080)
   MetaNetX MNXR2906

96. 3-hydroxyacyl-CoA dehydratase (3-hydroxyhexadecanoyl-CoA) (ECOAH7), EC 4.2.1.17
   (S)-3-Hydroxyhexadecanoyl-CoA <=> Water + trans-Hexadec-2-enoyl-CoA  (cytoplasm)
   Genes: B479_RS08430 or B479_RS15935 or B479_RS21375 or B479_RS13125 or B479_RS15965 or B479_RS08080
   MetaNetX MNXR1871

97. acyl-CoA dehydrogenase (hexadecanoyl-CoA), irreversible (ACOAD7i), EC 1.3.8.7, 1.3.8.8
   proton + trans-Hexadec-2-enoyl-CoA + Nicotinamide adenine dinucleotide - reduced => Nicotinamide adenine dinucleotide + Palmitoyl-CoA (n-C16:0CoA)  (cytoplasm)
   Genes: B479_RS08035
   MetaNetX MNXR423

98. 3-hydroxyadipyl-CoA dehydrogenase (NADH) (HADPCOADH3), EC 1.1.1.35
   (3S)-3-Hydroxyadipyl-CoA + Nicotinamide adenine dinucleotide => proton + Nicotinamide adenine dinucleotide - reduced + 3-Oxoadipyl-CoA  (cytoplasm)
   Genes: (B479_RS01965 or B479_RS08080 or B479_RS13125 or B479_RS08430) and unknown gene
   MetaNetX MNXR60328

99. beta-ketoacyl-ACP synthase (KAS14), EC 2.3.1.41
   Acetyl-ACP + proton + Malonyl-[acyl-carrier protein] => acyl carrier protein + Acetoacetyl-ACP + Carbon dioxide  (cytoplasm)
   Genes: (B479_RS18845 and B479_RS07595) or B479_RS17890
   MetaNetX MNXR83172

100. 3-oxoacyl-[acyl-carrier-protein] reductase (n-C4:0) (3OAR40), EC 1.1.1.100
   Acetoacetyl-ACP + proton + Nicotinamide adenine dinucleotide phosphate - reduced <=> (3R)-3-Hydroxyacyl-[acyl-carrier protein] + Nicotinamide adenine dinucleotide phosphate  (cytoplasm)
   Genes: B479_RS03450 or B479_RS26715 or B479_RS16645 or B479_RS07585 or B479_RS13175 or B479_RS12205 or B479_RS22350 or B479_RS15615 or B479_RS17380
   MetaNetX MNXR74285

101. 3-hydroxyacyl-[acyl-carrier-protein] dehydratase (n-C4:0) (3HAD40), EC 4.2.1.59
   (3R)-3-Hydroxyacyl-[acyl-carrier protein] => But-2-enoyl-[acyl-carrier protein] + Water  (cytoplasm)
   MetaNetX MNXR71008

102. enoyl-[acyl-carrier-protein] reductase (NADH) (n-C4:0) (EAR40x), EC 1.3.1.9
   But-2-enoyl-[acyl-carrier protein] + proton + Nicotinamide adenine dinucleotide - reduced => Butyryl-ACP (n-C4:0ACP) + Nicotinamide adenine dinucleotide  (cytoplasm)

103. 3-oxoacyl-[acyl-carrier-protein] synthase (n-C6:0) (3OAS60), EC 2.3.1.41
   Butyryl-ACP (n-C4:0ACP) + proton + Malonyl-[acyl-carrier protein] => 3-Oxohexanoyl-[acyl-carrier protein] + acyl carrier protein + Carbon dioxide  (cytoplasm)
   Genes: (B479_RS07595 and B479_RS18845) or B479_RS17890
   MetaNetX MNXR81385

104. 3-oxoacyl-[acyl-carrier-protein] reductase (n-C6:0) (3OAR60), EC 1.1.1.100
   3-Oxohexanoyl-[acyl-carrier protein] + proton + Nicotinamide adenine dinucleotide phosphate - reduced <=> (R)-3-Hydroxyhexanoyl-[acyl-carrier protein] + Nicotinamide adenine dinucleotide phosphate  (cytoplasm)
   Genes: B479_RS13175 or B479_RS12205 or B479_RS22350 or B479_RS15615 or B479_RS17380 or B479_RS03450 or B479_RS26715 or B479_RS16645 or B479_RS07585
   MetaNetX MNXR68190

105. 3-hydroxyacyl-[acyl-carrier-protein] dehydratase (n-C6:0) (3HAD60), EC 4.2.1.59
   (R)-3-Hydroxyhexanoyl-[acyl-carrier protein] => Water + trans-Hex-2-enoyl-[acyl-carrier protein]  (cytoplasm)
   MetaNetX MNXR68177

106. enoyl-[acyl-carrier-protein] reductase (NADH) (n-C6:0) (EAR60x), EC 1.3.1.9
   proton + Nicotinamide adenine dinucleotide - reduced + trans-Hex-2-enoyl-[acyl-carrier protein] => Hexanoyl-ACP (n-C6:0ACP) + Nicotinamide adenine dinucleotide  (cytoplasm)
   MetaNetX MNXR68780

107. 3-oxoacyl-[acyl-carrier-protein] synthase (n-C8:0) (3OAS80), EC 2.3.1.41
   proton + Hexanoyl-ACP (n-C6:0ACP) + Malonyl-[acyl-carrier protein] => 3-Oxooctanoyl-[acyl-carrier protein] + acyl carrier protein + Carbon dioxide  (cytoplasm)
   Genes: (B479_RS07595 and B479_RS18845) or B479_RS17890
   MetaNetX MNXR81386

108. 3-oxoacyl-[acyl-carrier-protein] reductase (n-C8:0) (3OAR80), EC 1.1.1.100
   3-Oxooctanoyl-[acyl-carrier protein] + proton + Nicotinamide adenine dinucleotide phosphate - reduced <=> (R)-3-Hydroxyoctanoyl-[acyl-carrier protein] + Nicotinamide adenine dinucleotide phosphate  (cytoplasm)
   Genes: B479_RS12205 or B479_RS13175 or B479_RS22350 or B479_RS17380 or B479_RS15615 or B479_RS26715 or B479_RS03450 or B479_RS07585 or B479_RS16645
   MetaNetX MNXR68191

109. 3-hydroxyacyl-[acyl-carrier-protein] dehydratase (n-C8:0) (3HAD80), EC 4.2.1.59
   (R)-3-Hydroxyoctanoyl-[acyl-carrier protein] => Water + trans-Oct-2-enoyl-[acyl-carrier protein]  (cytoplasm)
   MetaNetX MNXR68178

110. enoyl-[acyl-carrier-protein] reductase (NADH) (n-C8:0) (EAR80x), EC 1.3.1.9
   proton + Nicotinamide adenine dinucleotide - reduced + trans-Oct-2-enoyl-[acyl-carrier protein] => Nicotinamide adenine dinucleotide + Octanoyl-ACP (n-C8:0ACP)  (cytoplasm)
   MetaNetX MNXR68782

111. 3-oxoacyl-[acyl-carrier-protein] synthase (n-C10:0) (3OAS100), EC 2.3.1.41
   proton + Malonyl-[acyl-carrier protein] + Octanoyl-ACP (n-C8:0ACP) => 3-Oxodecanoyl-[acyl-carrier protein] + acyl carrier protein + Carbon dioxide  (cytoplasm)
   Genes: (B479_RS07595 and B479_RS18845) or B479_RS17890
   MetaNetX MNXR81380

112. 3-oxoacyl-[acyl-carrier-protein] reductase (n-C10:0) (3OAR100), EC 1.1.1.100
   3-Oxodecanoyl-[acyl-carrier protein] + proton + Nicotinamide adenine dinucleotide phosphate - reduced <=> (R)-3-Hydroxydecanoyl-[acyl-carrier protein] + Nicotinamide adenine dinucleotide phosphate  (cytoplasm)
   Genes: B479_RS13175 or B479_RS12205 or B479_RS22350 or B479_RS15615 or B479_RS17380 or B479_RS03450 or B479_RS26715 or B479_RS16645 or B479_RS07585
   MetaNetX MNXR68183

113. 3-hydroxyacyl-[acyl-carrier-protein] dehydratase (n-C10:0) (3HAD100), EC 4.2.1.59
   (R)-3-Hydroxydecanoyl-[acyl-carrier protein] => Water + trans-Dec-2-enoyl-[acyl-carrier protein]  (cytoplasm)
   MetaNetX MNXR68167

114. enoyl-[acyl-carrier-protein] reductase (NADH) (n-C10:0) (EAR100x), EC 1.3.1.9
   proton + Nicotinamide adenine dinucleotide - reduced + trans-Dec-2-enoyl-[acyl-carrier protein] => Decanoyl-ACP (n-C10:0ACP) + Nicotinamide adenine dinucleotide  (cytoplasm)
   MetaNetX MNXR68768

115. 3-oxoacyl-[acyl-carrier-protein] synthase (n-C12:0) (3OAS120), EC 2.3.1.41
   Decanoyl-ACP (n-C10:0ACP) + proton + Malonyl-[acyl-carrier protein] => 3-Oxododecanoyl-[acyl-carrier protein] + acyl carrier protein + Carbon dioxide  (cytoplasm)
   Genes: (B479_RS07595 and B479_RS18845) or B479_RS17890
   MetaNetX MNXR81381

116. 3-oxoacyl-[acyl-carrier-protein] reductase (n-C12:0) (3OAR120), EC 1.1.1.100
   3-Oxododecanoyl-[acyl-carrier protein] + proton + Nicotinamide adenine dinucleotide phosphate - reduced <=> (R)-3-Hydroxydodecanoyl-[acyl-carrier protein] + Nicotinamide adenine dinucleotide phosphate  (cytoplasm)
   Genes: B479_RS17380 or B479_RS15615 or B479_RS22350 or B479_RS13175 or B479_RS12205 or B479_RS07585 or B479_RS16645 or B479_RS26715 or B479_RS03450
   MetaNetX MNXR68184

117. 3-hydroxyacyl-[acyl-carrier-protein] dehydratase (n-C12:0) (3HAD120), EC 4.2.1.59
   (R)-3-Hydroxydodecanoyl-[acyl-carrier protein] => Water + trans-Dodec-2-enoyl-[acyl-carrier protein]  (cytoplasm)
   MetaNetX MNXR68168

118. enoyl-[acyl-carrier-protein] reductase (NADH) (n-C12:0) (EAR120x), EC 1.3.1.9
   proton + Nicotinamide adenine dinucleotide - reduced + trans-Dodec-2-enoyl-[acyl-carrier protein] => Dodecanoyl-ACP (n-C12:0ACP) + Nicotinamide adenine dinucleotide  (cytoplasm)
   MetaNetX MNXR68770

119. 3-oxoacyl-[acyl-carrier-protein] synthase (n-C14:0) (3OAS140), EC 2.3.1.41
   Dodecanoyl-ACP (n-C12:0ACP) + proton + Malonyl-[acyl-carrier protein] => 3-Oxotetradecanoyl-[acyl-carrier protein] + acyl carrier protein + Carbon dioxide  (cytoplasm)
   Genes: (B479_RS18845 and B479_RS07595) or B479_RS17890
   MetaNetX MNXR81382

120. 3-oxoacyl-[acyl-carrier-protein] reductase (n-C14:0) (3OAR140), EC 1.1.1.100
   3-Oxotetradecanoyl-[acyl-carrier protein] + proton + Nicotinamide adenine dinucleotide phosphate - reduced <=> (R)-3-Hydroxytetradecanoyl-[acyl-carrier protein] + Nicotinamide adenine dinucleotide phosphate  (cytoplasm)
   Genes: B479_RS22350 or B479_RS17380 or B479_RS15615 or B479_RS12205 or B479_RS13175 or B479_RS07585 or B479_RS16645 or B479_RS26715 or B479_RS03450
   MetaNetX MNXR68185

121. 3-hydroxyacyl-[acyl-carrier-protein] dehydratase (n-C14:0) (3HAD140), EC 4.2.1.59
   (R)-3-Hydroxytetradecanoyl-[acyl-carrier protein] => Water + trans-Tetradec-2-enoyl-[acyl-carrier protein]  (cytoplasm)
   MetaNetX MNXR68170

122. enoyl-[acyl-carrier-protein] reductase (NADH) (n-C14:0) (EAR140x), EC 1.3.1.9
   proton + Nicotinamide adenine dinucleotide - reduced + trans-Tetradec-2-enoyl-[acyl-carrier protein] => Myristoyl-ACP (n-C14:0ACP) + Nicotinamide adenine dinucleotide  (cytoplasm)
   MetaNetX MNXR68773

123. 3-oxoacyl-[acyl-carrier-protein] synthase (n-C16:0) (3OAS160), EC 2.3.1.41
   proton + Malonyl-[acyl-carrier protein] + Myristoyl-ACP (n-C14:0ACP) => 3-Oxohexadecanoyl-[acyl-carrier protein] + acyl carrier protein + Carbon dioxide  (cytoplasm)
   Genes: (B479_RS18845 and B479_RS07595) or B479_RS17890
   MetaNetX MNXR81383

124. 3-oxoacyl-[acyl-carrier-protein] reductase (n-C16:0) (3OAR160), EC 1.1.1.100
   3-Oxohexadecanoyl-[acyl-carrier protein] + proton + Nicotinamide adenine dinucleotide phosphate - reduced <=> R-3-hydroxypalmitoyl-[acyl-carrier protein] + Nicotinamide adenine dinucleotide phosphate  (cytoplasm)
   Genes: B479_RS16645 or B479_RS07585 or B479_RS03450 or B479_RS26715 or B479_RS15615 or B479_RS17380 or B479_RS22350 or B479_RS13175 or B479_RS12205
   MetaNetX MNXR68186